One subsystem of SRR9221909.asm1 (Gibbons-Lab/2021_microbiome_course_data), a genome-scale metabolic model of an organism or community that the file does not name: 3 reactions and 2 genes.
The model file names no subsystems; reactions are grouped by the subsystem or pathway that their identifiers have in BiGG, VMH, KEGG or MetaCyc, so a group may be only a fragment of its pathway.

- Adenosine 5'-phosphosulfate + Reduced thioredoxin => AMP + 2 H+ + Sulfite + Oxidized thioredoxin in the cytosol. Adenosine 5'-phosphosulfate reductase; (EC 1.8.4.10), encoded by k79_113_9 or k79_122_166. KEGG R07176; MetaNetX MNXR95901.
- Methanethiol + 3 H2O + 3 NADP+ <=> 4 H+ + Methanesulfonate + 3 NADPH in the cytosol. Metanesulfonate reductase  NADPH2 (EC 1.8.2.2), no gene assigned. MetaNetX MNXR101743.
- 2 H+ + Adenosine 3',5'-bisphosphate + Sulfate <=> H2O + 3'-Phosphoadenylyl sulfate in the cytosol. PAPSSH (EC 3.6.2.2), no gene assigned. Rhea 11232, 11233; KEGG R00507; MetaNetX MNXR102378.

Subsystem: Sulfur metabolism